Vitamin B6 metabolism in Acinetobacter baumannii AC30
Subsystem of AGORA2 Acinetobacter baumannii AC30, a genome-scale metabolic model of Acinetobacter baumannii AC30, version 2.01. It holds 10 reactions and 9 genes.

1. Erythrose 4-phosphate dehydrogenase, EC 1.2.1.72
   D-Erythrose 4-phosphate + H2O + NAD+ <-> 4-Phospho-D-erythronate + 2 H+ + NADH  (cytosol)
   Genes: 1224747.3.3638.peg
   MetaNetX MNXR1822

2. Erythronate 4-phosphate (4per) dehydrogenase, EC 1.1.1.290
   4-Phospho-D-erythronate + NAD+ <-> H+ + NADH + 2-Oxo-3-hydroxy-4-phosphobutanoate  (cytosol)
   Genes: 1224747.3.2540_4.peg or 1224747.3.368_3.peg
   MetaNetX MNXR4160

3. O-Phospho-4-hydroxy-L-threonine:2-oxoglutarate aminotransferase, EC 2.6.1.52
   L-glutamate + 2-Oxo-3-hydroxy-4-phosphobutanoate <-> 2-Oxoglutarate + O-Phospho-4-hydroxy-L-threonine  (cytosol)
   Genes: 1224747.3.345.peg
   MetaNetX MNXR32039

4. 4-Hydroxy-L-threonine synthase, EC 4.2.3.1
   H2O + O-Phospho-4-hydroxy-L-threonine -> 4-Hydroxy-L-threonine + phosphate  (cytosol)
   Genes: Acinetobacter_baumannii_AC30__.RAST.CDS.2999
   MetaNetX MNXR239

5. NAD-dependent threonine 4-phosphate dehydrogenase, EC 1.1.1.262
   NAD+ + O-Phospho-4-hydroxy-L-threonine <-> 2-Amino-3-oxo-4-phosphonooxybutyrate + H+ + NADH  (cytosol)
   Genes: 1224747.3.3354_6.peg
   MetaNetX MNXR85368

6. pyridoxine 5-phosphate synthase, EC 2.6.99.2
   3-Amino-2-oxopropyl phosphate + 1-deoxy-D-xylulose 5-phosphate -> 2 H2O + H+ + Pyridoxine 5-phosphate + phosphate  (cytosol)
   Genes: 1224747.3.276.peg
   MetaNetX MNXR8716

7. Pyridoxine 5-Phosphate Oxidase, EC 1.4.3.5
   O2 + Pyridoxine 5-phosphate -> Hydrogen peroxide + Pyridoxal 5-phosphate  (cytosol)
   Genes: 1224747.3.145.peg
   MetaNetX MNXR4138

8. pyridoxine 5-phosphate oxidase (anaerboic, EC 1.4.3.5
   NAD+ + Pyridoxine 5-phosphate -> H+ + NADH + Pyridoxal 5-phosphate  (cytosol)

9. Pyridoxine biosynthesis glutamine amidotransferase, EC 2.4.2.-
   Glyceraldehyde 3-phosphate + L-glutamine + D-ribulose 5-phosphate(2-) -> L-glutamate + 3 H2O + H+ + phosphate + Pyridoxal 5-phosphate  (cytosol)
   MetaNetX MNXR79873

10. Pyridoxamine 5-Phosphate Oxidase, EC 1.4.3.5
   H2O + O2 + Pyridoxamine 5-phosphate -> Hydrogen peroxide + Ammonium + Pyridoxal 5-phosphate  (cytosol)
   Genes: Acinetobacter_baumannii_AC30__.RAST.CDS.146
   MetaNetX MNXR84084

Genes: Acinetobacter_baumannii_AC30__.RAST.CDS.2999, 1224747.3.3638.peg, 1224747.3.345.peg, 1224747.3.145.peg, 1224747.3.276.peg, 1224747.3.2540_4.peg, 1224747.3.368_3.peg, 1224747.3.3354_6.peg, Acinetobacter_baumannii_AC30__.RAST.CDS.146